Serratia_liquefaciens_S45_bc45_testmultiplegenomes (TheMEMOLab/SalmonMicrobialGenomeAtlas_SMGA): Aminosugar metabolism
Organism: Serratia liquefaciens
12 reactions and 19 genes.

1. N-acetylgalactosamine-6-phosphate amidohydrolase (AGDC2)
   N-Acetyl-D-galactosamine 6-phosphate + H2O -> Acetate + D-galactosamine-6-phosphate  (cytosol)
   Genes: Serratia_liquefaciens_S45_bc45__testmultiplegenomes.RAST.CDS.616

2. Hexosaminidase (AHEXASE3), EC 3.2.1.52
   N,N-diacetylchitobiose + H2O <-> 2 N-acetyl-D-glucosamine  (cytosol)
   Genes: Serratia_liquefaciens_S45_bc45__testmultiplegenomes.RAST.CDS.1435 or Serratia_liquefaciens_S45_bc45__testmultiplegenomes.RAST.CDS.610 or Serratia_liquefaciens_S45_bc45__testmultiplegenomes.RAST.CDS.1436 or Serratia_liquefaciens_S45_bc45__testmultiplegenomes.RAST.CDS.5244

3. N-Acetylglucosamine Kinase (ACGAMK), EC 2.7.1.59
   N-acetyl-D-glucosamine + ATP -> N-acetyl-D-glucosamine 6-phosphate(2-) + ADP + H+  (cytosol)
   Genes: Serratia_liquefaciens_S45_bc45__testmultiplegenomes.RAST.CDS.5100 or Serratia_liquefaciens_S45_bc45__testmultiplegenomes.RAST.CDS.4469

4. N-Acetylglucosamine-6-Phosphate Deacetylase (AGDC), EC 3.5.1.25
   N-acetyl-D-glucosamine 6-phosphate(2-) + H2O -> Acetate + D-Glucosamine 6-phosphate  (cytosol)
   Genes: Serratia_liquefaciens_S45_bc45__testmultiplegenomes.RAST.CDS.616

5. Glucosamine-6-Phosphate Deaminase (G6PDA), EC 3.5.99.6
   D-Glucosamine 6-phosphate + H2O -> D-Fructose 6-phosphate + Ammonium  (cytosol)
   Genes: Serratia_liquefaciens_S45_bc45__testmultiplegenomes.RAST.CDS.615

6. Glutamine-Fructose-6-Phosphate Transaminase (GF6PTA), EC 2.6.1.16
   D-Fructose 6-phosphate + L-glutamine -> D-Glucosamine 6-phosphate + L-glutamate  (cytosol)
   Genes: Serratia_liquefaciens_S45_bc45__testmultiplegenomes.RAST.CDS.1924

7. UDP-N-Acetylglucosamine Diphosphorylase (UAGDP), EC 2.7.7.23
   N-Acetyl-D-glucosamine 1-phosphate + H+ + UTP -> Diphosphate + UDP-N-acetyl-alpha-D-glucosamine(2-)  (cytosol)
   Genes: Serratia_liquefaciens_S45_bc45__testmultiplegenomes.RAST.CDS.1925 and Serratia_liquefaciens_S45_bc45__testmultiplegenomes.RAST.CDS.1925

8. UDP-N-acetylglucosamine 2-epimerase (UAG2E), EC 5.1.3.14
   UDP-N-acetyl-alpha-D-glucosamine(2-) <-> UDP-N-acetyl-D-mannosamine  (cytosol)
   Genes: Serratia_liquefaciens_S45_bc45__testmultiplegenomes.RAST.CDS.1758

9. UDP-N-acetyl-D-mannosamine oxidoreductase (UACMAMO), EC 1.1.1.336
   H2O + 2 NAD+ + UDP-N-acetyl-D-mannosamine -> 3 H+ + 2 NADH + UDP-N-acetyl-D-mannosaminouronate  (cytosol)
   Genes: Serratia_liquefaciens_S45_bc45__testmultiplegenomes.RAST.CDS.1757

10. UDP-N-acetyl-D-glucosamine 2-epimerase (Hydrolysis) (UAG2EMA), EC 3.2.1.183, 5.1.3.14, 5.1.3.7
   H2O + UDP-N-acetyl-alpha-D-glucosamine(2-) <-> N-acetyl-D-mannosamine + H+ + UDP  (cytosol)
   Genes: Serratia_liquefaciens_S45_bc45__testmultiplegenomes.RAST.CDS.1758

11. UDP-N-acetylglucosamine acyltransferase (UAGAAT), EC 2.3.1.129
   (R)-3-Hydroxytetradecanoyl-[acyl-carrier protein] + UDP-N-acetyl-alpha-D-glucosamine(2-) <-> acyl carrier protein + UDP-3-O-(3-hydroxytetradecanoyl)-N-acetylglucosamine  (cytosol)
   Genes: (Serratia_liquefaciens_S45_bc45__testmultiplegenomes.RAST.CDS.3034 or Serratia_liquefaciens_S45_bc45__testmultiplegenomes.RAST.CDS.4715) or (Serratia_liquefaciens_S45_bc45__testmultiplegenomes.RAST.CDS.5269 or Serratia_liquefaciens_S45_bc45__testmultiplegenomes.RAST.CDS.1030 or Serratia_liquefaciens_S45_bc45__testmultiplegenomes.RAST.CDS.3890 or Serratia_liquefaciens_S45_bc45__testmultiplegenomes.RAST.CDS.1031)

12. UDP-N-acetylglucosamine 1-carboxyvinyltransferase (EC 2.5.1.7) (UAGCVT_r)
   Phosphoenolpyruvate + UDP-N-acetyl-alpha-D-glucosamine(2-) <-> phosphate + UDP-N-acetyl-3-O-(1-carboxyvinyl)-D-glucosamine  (cytosol)
   Genes: Serratia_liquefaciens_S45_bc45__testmultiplegenomes.RAST.CDS.2506